One subsystem of KBase model GCF_000313635.1, a genome-scale metabolic model of Mesomycoplasma hyorhinis SK76: 37 reactions and 7 genes.
The model file names no subsystems; reactions are grouped by the subsystem or pathway that their identifiers have in BiGG, VMH, KEGG or MetaCyc, so a group may be only a fragment of its pathway.

1. Glycerophosphodiester phosphodiesterase (Glycerophosphoglycerol), EC 3.1.4.46
   H2O + Glycerophosphoglycerol -> H+ + Glycerol-3-phosphate + Glycerol  (cytosol)
   Genes: MOS_RS01445

2. sn-Glycerol-3-phosphate:NADP+ 2-oxidoreductase, EC 1.1.1.94
   NADP + Glycerol-3-phosphate <-> NADPH + H+ + Glycerone-phosphate  (cytosol)
   Genes: MOS_RS01940
   KEGG R00844

3. sn-Glycerol-3-phosphate:NAD+ 2-oxidoreductase, EC 1.1.1.8, 1.1.1.94
   NAD + Glycerol-3-phosphate <-> NADH + H+ + Glycerone-phosphate  (cytosol)
   Genes: MOS_RS01940
   KEGG R00842

4. glycerol-3-phosphate acyltransferase (C18:0), EC 2.3.1.15
   H+ + Glycerol-3-phosphate + Octadecanoyl-ACP <-> ACP + 1-octadecanoyl-sn-glycerol 3-phosphate  (cytosol)
   Genes: MOS_RS02810 and MOS_RS02410

5. 1-octadecanoyl-sn-glycerol 3-phosphate O-acyltransferase (n-C18:0), EC 2.3.1.51
   2 H+ + Octadecanoyl-ACP + 1-octadecanoyl-sn-glycerol 3-phosphate -> ACP + 1,2-dioctadecanoyl-sn-glycerol 3-phosphate  (cytosol)
   Genes: MOS_RS02305

6. CDP-diacylglycerol synthetase (n-C18:0), EC 2.7.7.41
   CTP + 1,2-dioctadecanoyl-sn-glycerol 3-phosphate <-> PPi + H+ + CDP-1,2-dioctadecanoylglycerol  (cytosol)
   Genes: MOS_RS03435

7. Phosphatidylglycerol synthase (n-C18:0), EC 2.7.8.5
   Glycerol-3-phosphate + CDP-1,2-dioctadecanoylglycerol <-> CMP + Phosphatidylglycerophosphate dioctadecanoyl  (cytosol)
   Genes: MOS_RS01590

8. Phosphatidylserine syntase (n-C18:0), EC 2.7.8.8
   L-Serine + CDP-1,2-dioctadecanoylglycerol -> CMP + 2 H+ + phosphatidylserine dioctadecanoyl  (cytosol)

9. Phosphatidylserine decarboxylase (n-C18:0), EC 4.1.1.65
   2 H+ + phosphatidylserine dioctadecanoyl -> CO2 + phosphatidylethanolamine dioctadecanoyl  (cytosol)

10. cardiolipin hydrolase (periplasm, n-C18:0)
   1,2-dioctadecanoyl-sn-glycerol 3-phosphate + Phosphatidylglycerol dioctadecanoyl -> H2O + cardiolipin tetraoctadecanoyl  (cytosol)

11. cardiolipin synthase (periplasmic, n-C18:0)
   Glycerol + cardiolipin tetraoctadecanoyl -> 2 Phosphatidylglycerol dioctadecanoyl  (cytosol)

12. Phosphatidylglycerol synthase (n-C16:0), EC 2.7.8.5
   Glycerol-3-phosphate + CDP-1,2-dihexadecanoylglycerol <-> CMP + Phosphatidylglycerophosphate dihexadecanoyl  (cytosol)
   Genes: MOS_RS01590

13. Phosphatidylglycerol synthase (n-C18:1), EC 2.7.8.5
   Glycerol-3-phosphate + CDP-1,2-dioctadec-11-enoylglycerol <-> CMP + Phosphatidylglycerophosphate dioctadec-11-enoyl  (cytosol)
   Genes: MOS_RS01590

14. glycerol-3-phosphate acyltransferase (C12:0), EC 2.3.1.15
   Glycerol-3-phosphate + Dodecanoyl-ACP -> ACP + 1-dodecanoyl-sn-glycerol 3-phosphate  (cytosol)
   Genes: MOS_RS02810 and MOS_RS02410

15. 1-tetradecanoyl-sn-glycerol 3-phosphate O-acyltransferase (n-C12:0), EC 2.3.1.51
   H+ + Dodecanoyl-ACP + 1-dodecanoyl-sn-glycerol 3-phosphate -> ACP + 1,2-didodecanoyl-sn-glycerol 3-phosphate  (cytosol)
   Genes: MOS_RS02305

16. CDP-diacylglycerol synthetase (n-C12:0), EC 2.7.7.41
   CTP + 1,2-didodecanoyl-sn-glycerol 3-phosphate <-> PPi + H+ + CDP-1,2-didodecanoylglycerol  (cytosol)
   Genes: MOS_RS03435

17. Phosphatidylglycerol synthase (n-C12:0), EC 2.7.8.5
   Glycerol-3-phosphate + CDP-1,2-didodecanoylglycerol <-> CMP + Phosphatidylglycerophosphate didodecanoyl  (cytosol)
   Genes: MOS_RS01590

18. glycerol-3-phosphate acyltransferase (C14:0), EC 2.3.1.15
   Glycerol-3-phosphate + Myristoyl-ACP -> ACP + 1-tetradecanoyl-sn-glycerol 3-phosphate  (cytosol)
   Genes: MOS_RS02810 and MOS_RS02410

19. 1-tetradecanoyl-sn-glycerol 3-phosphate O-acyltransferase (n-C14:0), EC 2.3.1.51
   H+ + Myristoyl-ACP + 1-tetradecanoyl-sn-glycerol 3-phosphate -> ACP + 1,2-ditetradecanoyl-sn-glycerol 3-phosphate  (cytosol)
   Genes: MOS_RS02305

20. CDP-diacylglycerol synthetase (n-C14:0), EC 2.7.7.41
   CTP + 1,2-ditetradecanoyl-sn-glycerol 3-phosphate <-> PPi + H+ + CDP-1,2-ditetradecanoylglycerol  (cytosol)
   Genes: MOS_RS03435

21. Phosphatidylglycerol synthase (n-C14:0), EC 2.7.8.5
   Glycerol-3-phosphate + CDP-1,2-ditetradecanoylglycerol <-> CMP + Phosphatidylglycerophosphate ditetradecanoyl  (cytosol)
   Genes: MOS_RS01590

22. glycerol-3-phosphate acyltransferase (C18:1), EC 2.3.1.15
   2 H+ + Glycerol-3-phosphate + Octadecenoyl-ACP -> ACP + 1-octadec-11-enoyl-sn-glycerol 3-phosphate  (cytosol)
   Genes: MOS_RS02810 and MOS_RS02410

23. 1-octadec-7-enoyl-sn-glycerol 3-phosphate O-acyltransferase (n-C18:1), EC 2.3.1.51
   H+ + Octadecenoyl-ACP + 1-octadec-11-enoyl-sn-glycerol 3-phosphate -> ACP + 1,2-dioctadec-11-enoyl-sn-glycerol 3-phosphate  (cytosol)
   Genes: MOS_RS02305

24. CDP-diacylglycerol synthetase (n-C18:1), EC 2.7.7.41
   CTP + 1,2-dioctadec-11-enoyl-sn-glycerol 3-phosphate <-> PPi + H+ + CDP-1,2-dioctadec-11-enoylglycerol  (cytosol)
   Genes: MOS_RS03435

25. Phosphatidylglycerol synthase (n-C14:1), EC 2.7.8.5
   Glycerol-3-phosphate + CDP-1,2-ditetradec-7-enoylglycerol <-> CMP + Phosphatidylglycerophosphate ditetradec-7-enoyl  (cytosol)
   Genes: MOS_RS01590

26. glycerol-3-phosphate acyltransferase (C14:1), EC 2.3.1.15
   2 H+ + Glycerol-3-phosphate + Tetradecenoyl-ACP -> ACP + 1-tetradec-7-enoyl-sn-glycerol 3-phosphate  (cytosol)
   Genes: MOS_RS02810 and MOS_RS02410

27. 1-tetradec-7-enoyl-sn-glycerol 3-phosphate O-acyltransferase (n-C14:1), EC 2.3.1.51
   H+ + Tetradecenoyl-ACP + 1-tetradec-7-enoyl-sn-glycerol 3-phosphate -> ACP + 1,2-ditetradec-7-enoyl-sn-glycerol 3-phosphate  (cytosol)
   Genes: MOS_RS02305

28. CDP-diacylglycerol synthetase (n-C14:1), EC 2.7.7.41
   CTP + 1,2-ditetradec-7-enoyl-sn-glycerol 3-phosphate <-> PPi + H+ + CDP-1,2-ditetradec-7-enoylglycerol  (cytosol)
   Genes: MOS_RS03435

29. glycerol-3-phosphate acyltransferase (C16:1), EC 2.3.1.15
   2 H+ + Glycerol-3-phosphate + Hexadecenoyl-ACP -> ACP + 1-hexadec-9-enoyl-sn-glycerol 3-phosphate  (cytosol)
   Genes: MOS_RS02810 and MOS_RS02410

30. 1-hexadec-7-enoyl-sn-glycerol 3-phosphate O-acyltransferase (n-C16:1), EC 2.3.1.51
   H+ + Hexadecenoyl-ACP + 1-hexadec-9-enoyl-sn-glycerol 3-phosphate -> ACP + 1,2-dihexadec-9-enoyl-sn-glycerol 3-phosphate  (cytosol)
   Genes: MOS_RS02305

31. CDP-diacylglycerol synthetase (n-C16:1), EC 2.7.7.41
   CTP + 1,2-dihexadec-9-enoyl-sn-glycerol 3-phosphate <-> PPi + H+ + CDP-1,2-dihexadec-9-enoylglycerol  (cytosol)
   Genes: MOS_RS03435

32. Phosphatidylglycerol synthase (n-C16:1), EC 2.7.8.5
   Glycerol-3-phosphate + CDP-1,2-dihexadec-9-enoylglycerol <-> CMP + Phosphatidylglycerophosphate dihexadec-9-enoyl  (cytosol)
   Genes: MOS_RS01590

33. glycerol-3-phosphate acyltransferase (C16:0), EC 2.3.1.15
   2 H+ + Glycerol-3-phosphate + Palmitoyl-ACP -> ACP + 1-hexadecanoyl-sn-glycerol 3-phosphate  (cytosol)
   Genes: MOS_RS02810 and MOS_RS02410

34. 1-hexadecanoyl-sn-glycerol 3-phosphate O-acyltransferase (n-C16:0), EC 2.3.1.51
   H+ + Palmitoyl-ACP + 1-hexadecanoyl-sn-glycerol 3-phosphate -> ACP + 1,2-dihexadecanoyl-sn-glycerol 3-phosphate  (cytosol)
   Genes: MOS_RS02305

35. CDP-diacylglycerol synthetase (n-C16:0), EC 2.7.7.41
   CTP + 1,2-dihexadecanoyl-sn-glycerol 3-phosphate <-> PPi + H+ + CDP-1,2-dihexadecanoylglycerol  (cytosol)
   Genes: MOS_RS03435

36. sn-Glycero-3-phosphocholine glycerophosphohydrolase, EC 3.1.4.2, 3.1.4.46
   H2O + Glycerophosphocholine -> H+ + Glycerol-3-phosphate + Choline  (cytosol)
   Genes: MOS_RS01445
   KEGG R01030

37. sn-Glycero-3-phosphoethanolamine glycerophosphohydrolase, EC 3.1.4.2, 3.1.4.46
   H2O + Glycerophosphoethanolamine -> H+ + Glycerol-3-phosphate + Aminoethanol  (cytosol)
   Genes: MOS_RS01445
   KEGG R01470

Subsystem: Glycerophospholipid metabolism